One subsystem of Path2Models BMID000000141046, a genome-scale metabolic model of Bordetella petrii (strain ATCC BAA-461 / DSM 12804 / CCUG 43448): 3 reactions and 6 genes.
The model assigns no subsystems; reactions are grouped by the KEGG pathway of their KEGG reaction, so a group may be only a fragment of its pathway. Arrows are two-way because the pipeline did not curate directions.

1. D-alanine:D-alanine ligase (ADP-forming), EC 6.3.2.4
   H(+) + D-alanyl-D-alanine + ADP + phosphate <-> 2 D-alanine zwitterion + ATP  (intracellular)
   Genes: Bpet0699 or MetaCyc_GJBO_708_MONOMER

2. D-Alanine:2-oxoglutarate aminotransferase, EC 2.6.1.21
   pyruvate + D-glutamate <-> D-alanine zwitterion + 2-oxoglutarate  (intracellular)
   Genes: Bpet4806 or MetaCyc_GJBO_4877_MONOMER

3. alanine racemase, EC 5.1.1.1
   D-alanine zwitterion <-> L-alanine zwitterion  (intracellular)
   Genes: Bpet3162 or MetaCyc_GJBO_3204_MONOMER

Subsystem: D-Alanine metabolism